# De Novo Triacylglycerol Biosynthesis TG(20:3(5Z,8Z,11Z)/20:1(11Z)/24:1(15Z)) (SMP0023161, PW024036)

Organism: Homo sapiens
Category: Metabolite Pathway / Metabolic

## Description
A triglyceride (TG, triacylglycerol, TAG, or triacylglyceride) is an ester derived from glycerol and three fatty acids. Triglycerides are the main constituents of body fat in humans and other animals, as well as vegetable fat. They are also present in the blood to enable the bidirectional transference of adipose fat and blood glucose from the liver, and are a major component of human skin oils. (Wikipedia) De novo biosynthesis of triglycerides is also known as the phosphatidic acid pathway, and it is mainly associated with the liver and adipose tissue. All membrane-localized enzymes are coloured dark green in the image. First, dihydroxyacetone phosphate (or glycerone phosphate) from glycolysis is used by the cytosolic enzyme glycerol-3-phosphate dehydrogenase [NAD(+)] to synthesize sn-glycerol 3-phosphate. Second, the mitochondrial outer membrane enzyme glycerol-3-phosphate acyltransferase esterifies an acyl-group to the sn-1 position of sn-glycerol 3-phosphate to form 1-acyl-sn-glycerol 3-phosphate (lysophosphatidic acid or LPA). The next three steps are localized to the endoplasmic reticulum membrane. The enzyme 1-acyl-sn-glycerol-3-phosphate acyltransferase converts LPA into phosphatidic acid (1,2-diacyl-sn-glycerol 3-phosphate) by esterifying an acyl-group to the sn-2 position of the glycerol backbone. Next, magnesium-dependent phosphatidate phosphatase catalyzes the conversion of phosphatidic acid into diacylglycerol. Last, the enzyme diacylglycerol O-acyltransferase synthesizes triacylglycerol from diacylglycerol and a fatty acyl-CoA.

## Steps
1. NADH + Dihydroxyacetone phosphate + Hydrogen Ion => NAD + Glycerol 3-phosphate; catalyst: Glycerol-3-phosphate dehydrogenase [NAD(+)], cytoplasmic (GPD1)
2. Meadoyl-CoA + Glycerol 3-phosphate => Coenzyme A + LPA(20:3(5Z,8Z,11Z)/0:0); catalyst: Glycerol-3-phosphate acyltransferase 1, mitochondrial (GPAM)
3. Gondoyl-CoA + LPA(20:3(5Z,8Z,11Z)/0:0) => Coenzyme A + PA(20:3(5Z,8Z,11Z)/20:1(11Z)); catalyst: 1-acyl-sn-glycerol-3-phosphate acyltransferase alpha (AGPAT1)
4. PA(20:3(5Z,8Z,11Z)/20:1(11Z)) + Water => DG(20:3(5Z,8Z,11Z)/20:1(11Z)/0:0) + Phosphate; catalyst: Phosphatidate phosphatase LPIN1 (LPIN1)
5. Nervonoyl-CoA + DG(20:3(5Z,8Z,11Z)/20:1(11Z)/0:0) => Coenzyme A + TG(20:3(5Z,8Z,11Z)/20:1(11Z)/24:1(15Z)); catalyst: Diacylglycerol O-acyltransferase 1 (DGAT1)

## Linked pathways
Glycolysis via Dihydroxyacetone phosphate

## Proteins
Glycerol-3-phosphate acyltransferase 1, mitochondrial (GPAM, Q9HCL2); Glycerol-3-phosphate dehydrogenase [NAD(+)], cytoplasmic (GPD1, P21695); 1-acyl-sn-glycerol-3-phosphate acyltransferase alpha (AGPAT1, Q99943); Diacylglycerol O-acyltransferase 1 (DGAT1, O75907); Phosphatidate phosphatase LPIN1 (LPIN1, Q14693)

## Metabolites
Coenzyme A; DG(20:3(5Z,8Z,11Z)/20:1(11Z)/0:0); Dihydroxyacetone phosphate; Glycerol 3-phosphate; Gondoyl-CoA; Hydrogen Ion; LPA(20:3(5Z,8Z,11Z)/0:0); Meadoyl-CoA; NAD; NADH; Nervonoyl-CoA; PA(20:3(5Z,8Z,11Z)/20:1(11Z)); Phosphate; TG(20:3(5Z,8Z,11Z)/20:1(11Z)/24:1(15Z)); Water

## References
PMID 18238778, PMID 21873652, PMID 16214399, PMID 8944226, PMID 24549054, PMID 7772607, PMID 14702039, PMID 17974005